BA (cumbof/muODE): stearate biosynthesis IV
Organism: an organism or community that the file does not name
58 reactions and 6 genes.

reaction | equation | compartment | EC | gene rule | PMID
rxn00873_c0: Butanoate:CoA ligase (AMP-forming) | ATP + CoA + Butyrate → PPi + H+ + AMP + Butyryl-CoA | cytosol | 6.2.1.2, 6.2.1.3 | AP009256_1_1464 or AP009256_1_747 or AP009256_1_801 or AP009256_1_806 | -
rxn00947_c0: Palmitate:CoA ligase (AMP-forming) | ATP + CoA + Palmitate → PPi + H+ + AMP + Palmitoyl-CoA | cytosol | 6.2.1.2, 6.2.1.3 | AP009256_1_1464 or AP009256_1_747 or AP009256_1_801 or AP009256_1_806 | -
rxn05247_c0: FACOAL140(ISO) | ATP + CoA + fa1 → PPi + AMP + fa1coa | cytosol | 6.2.1.2, 6.2.1.3 | AP009256_1_1464 or AP009256_1_747 or AP009256_1_801 or AP009256_1_806 | -
rxn05248_c0: FACOAL150(anteiso) | ATP + CoA + fa4 → PPi + AMP + fa4coa | cytosol | 6.2.1.2, 6.2.1.3 | AP009256_1_1464 or AP009256_1_747 or AP009256_1_801 or AP009256_1_806 | -
rxn05249_c0: FACOAL150(ISO) | ATP + CoA + fa3 → PPi + AMP + fa3coa | cytosol | 6.2.1.2, 6.2.1.3 | AP009256_1_1464 or AP009256_1_747 or AP009256_1_801 or AP009256_1_806 | -
rxn05250_c0: FACOAL160(ISO) | ATP + CoA + fa6 → PPi + AMP + fa6coa | cytosol | 6.2.1.2, 6.2.1.3 | AP009256_1_1464 or AP009256_1_747 or AP009256_1_801 or AP009256_1_806 | -
rxn05251_c0: FACOAL170(anteiso) | ATP + CoA + fa12 → PPi + AMP + fa12coa | cytosol | 6.2.1.2, 6.2.1.3 | AP009256_1_1464 or AP009256_1_747 or AP009256_1_801 or AP009256_1_806 | -
rxn05252_c0: FACOAL170(ISO) | ATP + CoA + fa11 → PPi + AMP + fa11coa | cytosol | 6.2.1.2, 6.2.1.3 | AP009256_1_1464 or AP009256_1_747 or AP009256_1_801 or AP009256_1_806 | -
rxn05330_c0: (3R)-3-Hydroxybutanoyl-[acyl-carrier-protein] hydro-lyase | D-3-Hydroxyhexanoyl-[acp] ⇌ H2O + (2E)-Hexenoyl-[acp] | cytosol | 2.3.1.85, 2.3.1.86 | AP009256_1_1464 or AP009256_1_265 or AP009256_1_747 or AP009256_1_801 or AP009256_1_806 | -
rxn05332_c0: (3R)-3-Hydroxypalmitoyl-[acyl-carrier-protein] hydro-lyase | R-3-hydroxypalmitoyl-acyl-carrierprotein- ⇌ H2O + (2E)-Hexadecenoyl-[acp] | cytosol | 2.3.1.85, 2.3.1.86 | AP009256_1_1464 or AP009256_1_265 or AP009256_1_747 or AP009256_1_801 or AP009256_1_806 | -
rxn05334_c0: (3R)-3-Hydroxybutanoyl-[acyl-carrier-protein] hydro-lyase | (R)-3-Hydroxyoctanoyl-[acyl-carrier protein] → H2O + (2E)-Octenoyl-[acp] | cytosol | 2.3.1.85, 2.3.1.86 | AP009256_1_1464 or AP009256_1_265 or AP009256_1_747 or AP009256_1_801 or AP009256_1_806 | -
rxn05335_c0: (3R)-3-Hydroxypalmitoyl-[acyl-carrier-protein] hydro-lyase | HMA ⇌ H2O + (2E)-Tetradecenoyl-[acp] | cytosol | 2.3.1.85, 2.3.1.86 | AP009256_1_1464 or AP009256_1_265 or AP009256_1_747 or AP009256_1_801 or AP009256_1_806 | -
rxn05336_c0: (3R)-3-Hydroxypalmitoyl-[acyl-carrier-protein]:NADP+ oxidoreductase | NADP + R-3-hydroxypalmitoyl-acyl-carrierprotein- ⇌ H+ + NADPH + 3-oxohexadecanoyl-acp | cytosol | 2.3.1.85, 2.3.1.86 | AP009256_1_1464 or AP009256_1_265 or AP009256_1_747 or AP009256_1_801 or AP009256_1_806 | -
rxn05337_c0: (3R)-3-Hydroxyhexanoyl-[acyl-carrier-protein]:NADP+ oxidoreductase | NADP + D-3-Hydroxyhexanoyl-[acp] ⇌ H+ + NADPH + 3-Oxohexanoyl-[acp] | cytosol | 2.3.1.85, 2.3.1.86 | AP009256_1_1464 or AP009256_1_265 or AP009256_1_747 or AP009256_1_801 or AP009256_1_806 | -
rxn05339_c0: (3R)-3-Hydroxybutanoyl-[acyl-carrier protein]:NADP+ oxidoreductase | NADP + (R)-3-Hydroxybutanoyl-[acyl-carrier protein] ⇌ H+ + NADPH + Acetoacetyl-ACP | cytosol | 2.3.1.85, 2.3.1.86 | AP009256_1_1464 or AP009256_1_265 or AP009256_1_747 or AP009256_1_801 or AP009256_1_806 | -
rxn05340_c0: (3R)-3-Hydroxydodecanoyl-[acyl-carrier-protein]:NADP+ oxidoreductase | NADP + D-3-Hydroxydodecanoyl-[acp] ⇌ H+ + NADPH + 3-oxododecanoyl-acp | cytosol | 2.3.1.85, 2.3.1.86 | AP009256_1_1464 or AP009256_1_265 or AP009256_1_747 or AP009256_1_801 or AP009256_1_806 | -
rxn05341_c0: (3R)-3-Hydroxyoctanoyl-[acyl-carrier-protein]:NADP+ oxidoreductase | NADP + (R)-3-Hydroxyoctanoyl-[acyl-carrier protein] ⇌ H+ + NADPH + 3-oxooctanoyl-acp | cytosol | 2.3.1.85, 2.3.1.86 | AP009256_1_1464 or AP009256_1_265 or AP009256_1_747 or AP009256_1_801 or AP009256_1_806 | -
rxn05342_c0: (3R)-3-Hydroxytetradecanoyl-[acyl-carrier-protein]:NADP+ oxidoreductase | NADP + HMA ⇌ H+ + NADPH + 3-oxotetradecanoyl-acp | cytosol | 2.3.1.85, 2.3.1.86 | AP009256_1_1464 or AP009256_1_265 or AP009256_1_747 or AP009256_1_801 or AP009256_1_806 | -
rxn05343_c0: Octanoyl-[acyl-carrier protein]:malonyl-[acyl-carrier-protein] C-acyltransferase (decarboxylating) | H+ + Octanoyl-ACP + Malonyl-acyl-carrierprotein- → CO2 + 3-oxodecanoyl-acp + ACP | cytosol | 2.3.1.85, 2.3.1.86 | AP009256_1_1464 or AP009256_1_747 or AP009256_1_801 or AP009256_1_806 | -
rxn05338_c0: (3R)-3-Hydroxydecanoyl-[acyl-carrier-protein]:NADP+ oxidoreductase | H+ + NADPH + 3-oxodecanoyl-acp → NADP + (R)-3-Hydroxydecanoyl-[acyl-carrier protein] | cytosol | 2.3.1.85, 2.3.1.86 | AP009256_1_1464 or AP009256_1_265 or AP009256_1_747 or AP009256_1_801 or AP009256_1_806 | -
rxn05333_c0: (3R)-3-Hydroxybutanoyl-[acyl-carrier-protein] hydro-lyase | (R)-3-Hydroxydecanoyl-[acyl-carrier protein] ⇌ H2O + (2E)-Decenoyl-[acp] | cytosol | 2.3.1.85, 2.3.1.86 | AP009256_1_1464 or AP009256_1_265 or AP009256_1_747 or AP009256_1_801 or AP009256_1_806 | -
rxn05344_c0: Tetradecanoyl-[acyl-carrier protein]:malonyl-[acyl-carrier-protein] C-acyltransferase (decarboxylating) | H+ + Myristoyl-ACP + Malonyl-acyl-carrierprotein- → CO2 + 3-oxohexadecanoyl-acp + ACP | cytosol | 2.3.1.85, 2.3.1.86 | AP009256_1_1464 or AP009256_1_747 or AP009256_1_801 or AP009256_1_806 | -
rxn05345_c0: dodecanoyl-[acyl-carrier-protein]:malonyl-[acyl-carrier-protein] C-acyltransferase (decarboxylating) | H+ + Dodecanoyl-ACP + Malonyl-acyl-carrierprotein- → CO2 + 3-oxotetradecanoyl-acp + ACP | cytosol | 2.3.1.85, 2.3.1.86 | AP009256_1_1464 or AP009256_1_747 or AP009256_1_801 or AP009256_1_806 | -
rxn05346_c0: butyryl-[acyl-carrier protein]:malonyl-[acyl-carrier-protein] C-acyltransferase (decarboxylating) | H+ + Butyryl-ACP + Malonyl-acyl-carrierprotein- → CO2 + 3-Oxohexanoyl-[acp] + ACP | cytosol | 2.3.1.85, 2.3.1.86 | AP009256_1_1464 or AP009256_1_747 or AP009256_1_801 or AP009256_1_806 | -
rxn05347_c0: Acyl-[acyl-carrier-protein]:malonyl-[acyl-carrier-protein] C-acyltransferase (decarboxylating) | H+ + Malonyl-acyl-carrierprotein- + Acetyl-ACP → CO2 + Acetoacetyl-ACP + ACP | cytosol | 2.3.1.85, 2.3.1.86 | AP009256_1_1464 or AP009256_1_747 or AP009256_1_801 or AP009256_1_806 | -
rxn05348_c0: Decanoyl-[acyl-carrier protein]:malonyl-[acyl-carrier-protein] C-acyltransferase (decarboxylating) | H+ + Decanoyl-ACP + Malonyl-acyl-carrierprotein- → CO2 + 3-oxododecanoyl-acp + ACP | cytosol | 2.3.1.85, 2.3.1.86 | AP009256_1_1464 or AP009256_1_747 or AP009256_1_801 or AP009256_1_806 | -
rxn05350_c0: hexanoyl-[acyl-carrier protein]:malonyl-[acyl-carrier-protein] C-acyltransferase (decarboxylating) | H+ + Hexanoyl-ACP + Malonyl-acyl-carrierprotein- → CO2 + 3-oxooctanoyl-acp + ACP | cytosol | 2.3.1.85, 2.3.1.86 | AP009256_1_1464 or AP009256_1_747 or AP009256_1_801 or AP009256_1_806 | -
rxn06556_c0: Dodecanoyl-[acyl-carrier-protein] hydrolase | H2O + Dodecanoyl-ACP → H+ + ACP + ddca | cytosol | 3.1.2.21 | AP009256_1_1353 | -
rxn09452_c0: acyl-coenzyme A ligase | ATP + CoA + ddca → PPi + H+ + AMP + Lauroyl-CoA | cytosol | 6.2.1.2, 6.2.1.3 | AP009256_1_1464 or AP009256_1_747 or AP009256_1_801 or AP009256_1_806 | -
rxn08433_c0: fatty-acyl-ACP hydrolase | H2O + Decanoyl-ACP → H+ + ACP + Decanoate | cytosol | 3.1.2.14 | - | -
rxn09453_c0: fatty-acid--CoA ligase (decanoate), peroxisomal | ATP + CoA + Decanoate → PPi + H+ + AMP + Decanoyl-CoA | cytosol | 6.2.1.2, 6.2.1.3 | AP009256_1_1464 or AP009256_1_747 or AP009256_1_801 or AP009256_1_806 | -
rxn08434_c0: fatty-acyl-ACP hydrolase | H2O + Myristoyl-ACP → H+ + ACP + Myristic acid | cytosol | 3.1.2.14 | - | -
rxn05736_c0: acyl-coenzyme A ligase | ATP + CoA + Myristic acid → PPi + H+ + AMP + Myristoyl-CoA | cytosol | 6.2.1.2, 6.2.1.3 | AP009256_1_1464 or AP009256_1_747 or AP009256_1_801 or AP009256_1_806 | -
rxn08438_c0: fatty-acyl-ACP hydrolase | H2O + Octanoyl-ACP → H+ + ACP + octanoate | cytosol | 3.1.2.14 | - | -
rxn09444_c0: octanoyl-CoA ligase | ATP + CoA + octanoate → PPi + H+ + AMP + Octanoyl-CoA | cytosol | 6.2.1.2, 6.2.1.3 | AP009256_1_1464 or AP009256_1_747 or AP009256_1_801 or AP009256_1_806 | -
rxn08448_c0: fatty-acid-CoA ligase (decanoate transport via vectoral Co-A coupling) | ATP [cytosol] + CoA [cytosol] + H+ [extracellular space] + Decanoate [extracellular space] → PPi [cytosol] + 2 H+ [cytosol] + AMP [cytosol] + Decanoyl-CoA [cytosol] | several | 6.2.1.2, 6.2.1.3 | AP009256_1_1464 or AP009256_1_747 or AP009256_1_801 or AP009256_1_806 | -
rxn08449_c0: fatty-acid-CoA ligase (dodecanoate transport via vectoral Co-A coupling) | ATP [cytosol] + CoA [cytosol] + H+ [extracellular space] + ddca [extracellular space] → PPi [cytosol] + 2 H+ [cytosol] + AMP [cytosol] + Lauroyl-CoA [cytosol] | several | 6.2.1.2, 6.2.1.3 | AP009256_1_1464 or AP009256_1_747 or AP009256_1_801 or AP009256_1_806 | -
rxn08450_c0: fatty-acid-CoA ligase (tetradecanoate transport via vectoral Co-A coupling) | ATP [cytosol] + CoA [cytosol] + H+ [extracellular space] + Myristic acid [extracellular space] → PPi [cytosol] + 2 H+ [cytosol] + AMP [cytosol] + Myristoyl-CoA [cytosol] | several | 6.2.1.2, 6.2.1.3 | AP009256_1_1464 or AP009256_1_747 or AP009256_1_801 or AP009256_1_806 | -
rxn08451_c0: fatty-acid-CoA ligase (tetradecenoate transport via vectoral Co-A coupling) | ATP [cytosol] + CoA [cytosol] + H+ [extracellular space] + tetradecenoate [extracellular space] → PPi [cytosol] + H+ [cytosol] + AMP [cytosol] + Tetradecenoyl-CoA [cytosol] | several | 6.2.1.2, 6.2.1.3 | AP009256_1_1464 or AP009256_1_747 or AP009256_1_801 or AP009256_1_806 | -
rxn08452_c0: fatty-acid-CoA ligase (hexadecanoate transport via vectoral Co-A coupling) | ATP [cytosol] + CoA [cytosol] + H+ [extracellular space] + Palmitate [extracellular space] → PPi [cytosol] + 2 H+ [cytosol] + AMP [cytosol] + Palmitoyl-CoA [cytosol] | several | 6.2.1.2, 6.2.1.3 | AP009256_1_1464 or AP009256_1_747 or AP009256_1_801 or AP009256_1_806 | -
rxn08453_c0: fatty-acid-CoA ligase (hexadecenoate transport via vectoral Co-A coupling) | ATP [cytosol] + CoA [cytosol] + H+ [extracellular space] + hexadecenoate [extracellular space] → PPi [cytosol] + H+ [cytosol] + AMP [cytosol] + Hexadecenoyl-CoA [cytosol] | several | 6.2.1.2, 6.2.1.3 | AP009256_1_1464 or AP009256_1_747 or AP009256_1_801 or AP009256_1_806 | -
rxn08454_c0: fatty-acid-CoA ligase (octadecanoate transport via vectoral Co-A coupling) | ATP [cytosol] + CoA [cytosol] + H+ [extracellular space] + ocdca [extracellular space] → PPi [cytosol] + 2 H+ [cytosol] + AMP [cytosol] + strcoa [cytosol] | several | 6.2.1.2, 6.2.1.3 | AP009256_1_1464 or AP009256_1_747 or AP009256_1_801 or AP009256_1_806 | -
rxn08455_c0: fatty-acid-CoA ligase (octadecenoate transport via vectoral Co-A coupling) | ATP [cytosol] + CoA [cytosol] + H+ [extracellular space] + octadecenoate [extracellular space] → PPi [cytosol] + H+ [cytosol] + AMP [cytosol] + Octadecenoyl-CoA [cytosol] | several | 6.2.1.2, 6.2.1.3 | AP009256_1_1464 or AP009256_1_747 or AP009256_1_801 or AP009256_1_806 | -
rxn08456_c0: fatty-acid-CoA ligase (hexanoate transport via vectoral Co-A coupling) | ATP [cytosol] + CoA [cytosol] + H+ [extracellular space] + Hexanoate [extracellular space] → PPi [cytosol] + 2 H+ [cytosol] + AMP [cytosol] + Hexanoyl-CoA [cytosol] | several | 6.2.1.2, 6.2.1.3 | AP009256_1_1464 or AP009256_1_747 or AP009256_1_801 or AP009256_1_806 | -
rxn08457_c0: fatty-acid-CoA ligase (octanoate transport via vectoral Co-A coupling) | ATP [cytosol] + CoA [cytosol] + H+ [extracellular space] + octanoate [extracellular space] → PPi [cytosol] + 2 H+ [cytosol] + AMP [cytosol] + Octanoyl-CoA [cytosol] | several | 6.2.1.2, 6.2.1.3 | AP009256_1_1464 or AP009256_1_747 or AP009256_1_801 or AP009256_1_806 | -
rxn09447_c0: fatty-acid--CoA ligase (octadecynoate) | ATP + CoA + octadecynoate → PPi + AMP + Octadecynoyl-CoA | cytosol | 6.2.1.2, 6.2.1.3 | AP009256_1_1464 or AP009256_1_747 or AP009256_1_801 or AP009256_1_806 | -
rxn09456_c0: fatty-acyl-ACP hydrolase | H2O + Octadecanoyl-ACP → H+ + ACP + ocdca | cytosol | 3.1.2.14 | - | -
rxn09449_c0: acyl-coenzyme A ligase | ATP + CoA + ocdca → PPi + H+ + AMP + strcoa | cytosol | 6.2.1.2, 6.2.1.3 | AP009256_1_1464 or AP009256_1_747 or AP009256_1_801 or AP009256_1_806 | -
rxn10019_c0: fatty-acid--CoA ligase (Iso-C16:1) | ATP + CoA + Fatty acid (Iso-C16:1) ⇌ PPi + H+ + AMP + Iso-C16:1 CoA | cytosol | 6.2.1.2, 6.2.1.3 | AP009256_1_1464 or AP009256_1_747 or AP009256_1_801 or AP009256_1_806 | -
rxn10020_c0: fatty-acid--CoA ligase (anteiso-C17:1) | ATP + CoA + Fatty acid (Anteiso-C17:1) ⇌ PPi + H+ + AMP + Anteiso-C17:1 CoA | cytosol | 6.2.1.2, 6.2.1.3 | AP009256_1_1464 or AP009256_1_747 or AP009256_1_801 or AP009256_1_806 | -
rxn10021_c0: fatty-acid--CoA ligase (Iso-C17:1) | ATP + CoA + Fatty acid (Iso-C17:1) ⇌ PPi + H+ + AMP + Iso-C17:1 CoA | cytosol | 6.2.1.2, 6.2.1.3 | AP009256_1_1464 or AP009256_1_747 or AP009256_1_801 or AP009256_1_806 | -
rxn10404_c0: fatty-acid--CoA ligase (Iso-C14:0) | ATP + CoA + fa1 → PPi + AMP + Iso-C14:0 CoA | cytosol | 6.2.1.2, 6.2.1.3 | AP009256_1_1464 or AP009256_1_747 or AP009256_1_801 or AP009256_1_806 | -
rxn10405_c0: fatty-acid--CoA ligase (anteiso-C15:0) | ATP + CoA + fa4 → PPi + AMP + Anteiso-C15:0 CoA | cytosol | 6.2.1.2, 6.2.1.3 | AP009256_1_1464 or AP009256_1_747 or AP009256_1_801 or AP009256_1_806 | -
rxn10406_c0: fatty-acid--CoA ligase (Iso-C15:0) | ATP + CoA + fa3 → PPi + AMP + Iso-C15:0 CoA | cytosol | 6.2.1.2, 6.2.1.3 | AP009256_1_1464 or AP009256_1_747 or AP009256_1_801 or AP009256_1_806 | -
rxn10407_c0: fatty-acid--CoA ligase (Iso-C16:0) | ATP + CoA + fa6 → PPi + AMP + Iso-C16:0 CoA | cytosol | 6.2.1.2, 6.2.1.3 | AP009256_1_1464 or AP009256_1_747 or AP009256_1_801 or AP009256_1_806 | -
rxn10409_c0: fatty-acid--CoA ligase (Iso-C17:0) | ATP + CoA + fa11 → PPi + AMP + Iso-C17:0 CoA | cytosol | 6.2.1.2, 6.2.1.3 | AP009256_1_1464 or AP009256_1_747 or AP009256_1_801 or AP009256_1_806 | -
rxn12282_c0: acyl coa transferase (c18:1(c9)) | ATP + CoA + Oleate → PPi + H+ + AMP + cis-octadec-9-enoyl-coa | cytosol | 6.2.1.2, 6.2.1.3 | AP009256_1_1464 or AP009256_1_747 or AP009256_1_801 or AP009256_1_806 | -
rxn34724_c0: RXN-9548 | H2O + Stearoyl-[acyl-carrier protein] → H+ + ACP + ocdca | cytosol | 3.1.2.14 | - | -